# beta-Lactam resistance - Anabaena sp. 90
KEGG pathway anb01501
Organism: Anabaena sp. 90 (Prokaryotes > Bacteria > Cyanobacteriota > Anabaena)
Derived from the reference map by orthology, which does not show that the pathway is active here.
Only part of this genome's gene assignments is listed here.
Class: Human Diseases > Drug resistance: antimicrobial

The beta-lactam antibiotics are the most widely used group of antibiotics, which exert their effect by interfering with the structural crosslinking of peptidoglycans in bacterial cell walls. Over the past decades, a rapid increase in the number of beta-lactam-resistant clinical isolates is observed. Bacterial resistance to beta-lactam antibiotics can be achieved by any of the following strategies: producing inactivating enzymes called beta-lactamases, altering the beta-lactam targets of penicillin-binding proteins (PBPs), reducing transport of beta-lactams into the periplasmic space via changes in porins, and using the mechanisms for exclusion of beta-lactams by way of efflux pumps. Resistance may result from intrinsic properties of organisms, through gene mutations, and through plasmid- and transposon-specified genes.

## Interactions and regulation (reference wiring, genes placed by orthology)
Key: -> activation, -| inhibition, => induced expression, =| repressed expression, --- binding, -+- dissociation, ..> indirect effect, -/- lost interaction, ... state change.
ANA_C12575 [penP]/ANA_C12826 [penP] -| beta-Lactam antibiotics
beta-Lactam antibiotics -| ANA_C11091 [mrcA]/ANA_C20225 [mrcA]; mrdA; ANA_C12672 [ftsI]; the complex of ANA_C11328 [acrB] + ANA_C11329 [acrA]
beta-Lactam antibiotics -> ampG (indirect effect)
ampG -> ANA_C20302 [nagZ] (indirect effect)

## Genes
ANA_C20302: glycoside hydrolase family 3 protein [K01207; EC 3.2.1.52]
ANA_C11329: RND efflux transporter MFP subunit [K03585]
ANA_C12672: penicillin-binding protein [K03587; EC 3.4.16.4]
ANA_C11091: penicillin-binding protein [K05366; EC 2.4.99.28, 3.4.16.4]
ANA_C20225: 1A family penicillin-binding protein [K05366; EC 2.4.99.28, 3.4.16.4]
mrdA (ANA_C10654): penicillin-binding protein 2 [K05515; EC 3.4.16.4]
ampG (ANA_C11987): MFS transporter, PAT family, beta-lactamase induction signal transducer AmpG [K08218]
ANA_C12575: beta-lactamase [K17836; EC 3.5.2.6]
ANA_C12826: beta-lactamase/transpeptidase domain-containing protein [K17836; EC 3.5.2.6]
ANA_C11328: hydrophobe/amphiphile efflux (HAE-RND) protein [K18138]
